Riboflavin metabolism in [Clostridium] sp. CAG:167 (metagenomic species pangenome msp_0463)
Subsystem of Gut microbiome atlas model msp_0463, a genome-scale metabolic model of [Clostridium] sp. CAG:167 (metagenomic species pangenome msp_0463). It holds 11 reactions.
The model file names no subsystems; reactions are grouped by the subsystem or pathway that their identifiers have in BiGG, VMH, KEGG or MetaCyc, so a group may be only a fragment of its pathway.

- 3 H2O + GTP → PPi + Formate + H+ + 2,5-Diamino-6-(5'-phosphoribosylamino)-4-pyrimidineone in the cytosol. GTP 7,8-8,9-dihydrolase (pyrophosphate-forming) (EC 3.5.4.25), no gene assigned.
- H2O + H+ + 2,5-Diamino-6-(5'-phosphoribosylamino)-4-pyrimidineone → NH3 + 5-Amino-6--5-phosphoribosylaminouracil in the cytosol. 2,5-Diamino-6-hydroxy-4-(5-phosphoribosylamino)-pyrimidine (EC 3.5.4.26), no gene assigned.
- NADPH + H+ + 5-Amino-6--5-phosphoribosylaminouracil → NADP + 5-Amino-6--5-phosphoribitylaminouracil in the cytosol. 5-amino-6-(5-phosphoribitylamino)uracil:NADP+ 1'-oxidoreductase (EC 1.1.1.193), no gene assigned.
- H2O + 5-Amino-6--5-phosphoribitylaminouracil → Phosphate + H+ + 4--1-D-Ribitylamino-5-aminouracil in the cytosol. pyrimidine phosphatase (EC 3.1.3.-), no gene assigned.
- 4--1-D-Ribitylamino-5-aminouracil + 3-4-dihydroxy-2-butanone4-phosphate ⇌ 2 H2O + Phosphate + H+ + 6-7-Dimethyl-8--1-D-ribityllumazine in the cytosol. 6,7-Dimethyl-8-(1-D-ribityl)lumazine:6,7-dimethyl-8-(1-D-ribityl) (EC 2.5.1.9), no gene assigned.
- 2 6-7-Dimethyl-8--1-D-ribityllumazine → Riboflavin + 4--1-D-Ribitylamino-5-aminouracil in the cytosol. 6,7-Dimethyl-8-(1-D-ribityl)lumazine:6,7-dimethyl-8-(1-D-ribityl) (EC 2.5.1.9), no gene assigned.
- ATP + Riboflavin → ADP + FMN in the cytosol. ATP:riboflavin 5'-phosphotransferase (EC 2.7.1.26), no gene assigned.
- AMP + FMN → H2O + FAD in the cytosol. FAD nucleotidohydrolase (EC 3.6.1.9, 3.6.1.18), no gene assigned.
- ATP + FMN → PPi + FAD in the cytosol. ATP:FMN adenylyltransferase (EC 2.7.7.2), no gene assigned.
- H2O + FMN → Phosphate + H+ + Riboflavin in the cytosol. Riboflavin-5-phosphate phosphohydrolase (acid optimum) (EC 3.1.3.2), no gene assigned.
- D-Ribulose5-phosphate → Formate + H+ + 3-4-dihydroxy-2-butanone4-phosphate in the cytosol. 3,4-Dihydroxy-2-butanone 4-phosphate synthase (EC 4.1.99.12), no gene assigned.